Escherichia coli str. K-12 substr. MG1655 (brsynth/rpExtractSink): metacyc:L-tyrosine biosynthesis I
Organism: Escherichia coli K-12
3 reactions and 4 genes.
The model file names no subsystems; reactions are grouped by the subsystem or pathway that their identifiers have in BiGG, VMH, KEGG or MetaCyc, so a group may be only a fragment of its pathway.

reaction | equation | compartment | EC | gene rule | PMID
RE7186160 | chorismate -> prephenate | cytoplasm | 5.4.99.5 | PHEA_ECOLI or TYRA_ECOLI | -
R5EDF42A7 | prephenate + NAD(+) -> NADH + CO2 + 3-(4-hydroxyphenyl)pyruvate | cytoplasm | 1.3.1.12 | TYRA_ECOLI | -
R7F0E3AF7 | 3-(4-hydroxyphenyl)pyruvate + L-glutamate <-> 2-oxoglutarate + L-tyrosine | cytoplasm | 2.6.1.1, 2.6.1.5, 2.6.1.57, 2.6.1.9 | AAT_ECOLI or TYRB_ECOLI | -

Genes: TYRA_ECOLI, AAT_ECOLI, TYRB_ECOLI, PHEA_ECOLI